Valine, leucine and isoleucine biosynthesis in Parabacteroides merdae
Subsystem of 46503.2312 (emmamglass/PATHGENN), a genome-scale metabolic model of Parabacteroides merdae. It holds 17 reactions and 10 genes.
The model file names no subsystems; reactions are grouped by the subsystem or pathway that their identifiers have in BiGG, VMH, KEGG or MetaCyc, so a group may be only a fragment of its pathway.
Gene identifiers with a prefix, such as pdi:BDI_2072, appear to be sequence matches in KEGG and can belong to other species.

- 2 Pyruvate + H+ => CO2 + (2S)-2-hydroxy-2-methyl-3-oxobutanoate in the cytosol. (S)-2-acetolactate pyruvate-lyase (carboxylating) (EC 2.2.1.6, 4.1.3.18), encoded by pdi:BDI_2072 or pdi:BDI_2071.
- NADPH + H+ + (2S)-2-hydroxy-2-methyl-3-oxobutanoate <=> NADP + (2R)-2,3-dihydroxy-3-methylbutanoate in the cytosol. (R)-2,3-Dihydroxy-3-methylbutanoate:NADP+ oxidoreductase (isomerizing) (EC 1.1.1.86), encoded by dys:G7050_07845.
- (2R)-2,3-dihydroxy-3-methylbutanoate => H2O + 3-Methyl-2-oxobutanoate in the cytosol. (R)-2,3-Dihydroxy-3-methylbutanoate hydro-lyase (EC 4.2.1.9), encoded by parc:CI960_16790.
- H2O + Acetyl-CoA + 3-Methyl-2-oxobutanoate => 2-Isopropylmalate + CoA + H+ in the cytosol. 2-Isopropylmalate Synthase (EC 2.3.3.13, 4.1.3.12), encoded by ere:EUBREC_2332 or parc:CI960_16755.
- 2-Isopropylmalate <=> 2-Isopropylmaleate + H2O in the cytosol. Isopropylmalate Isomerase (EC 4.2.1.33), encoded by bfr:BF3447 or pdi:BDI_2062.
- 3-Isopropylmalate <=> H2O + 2-Isopropylmaleate in the cytosol. Isopropylmalate Isomerase (EC 4.2.1.33), encoded by bfr:BF3447 or pdi:BDI_2062.
- (2S)-2-hydroxy-2-methyl-3-oxobutanoate <=> 2-Oxo-3-hydroxyisovalerate in the cytosol. (S)-2-Acetolactate methylmutase (EC 1.1.1.86, 5.4.99.3), encoded by dys:G7050_07845.
- NADP + 2,3-Dihydroxy-isovalerate <=> NADPH + H+ + 2-Oxo-3-hydroxyisovalerate in the cytosol. (R)-2,3-Dihydroxy-3-methylbutanoate:NADP+ oxidoreductase (EC 1.1.1.86), encoded by dys:G7050_07845.
- 3-Isopropylmalate + NAD <=> 2-isopropyl-3-oxosuccinate + NADH + H+ in the cytosol. (2R,3S)-3-isopropylmalate:NAD+ oxidoreductase (EC 1.1.1.85), encoded by pdi:BDI_2059.
- H2O + Pyruvate + Acetyl-CoA => D-Citramalate + CoA + H+ in the cytosol. (R)-citramalate synthase (EC 2.3.1.182), encoded by pdi:BDI_2061.
- D-Citramalate <=> H2O + Citraconate in the cytosol. (R)-2-Methylmalate Hydro-Lyase (EC 4.2.1.35), encoded by bfr:BF3447 or pdi:BDI_2062.
- Citraconate + H2O <=> D-erythro-3-Methylmalate in the cytosol. 2-methylmaleate hydratase, encoded by bfr:BF3447 or pdi:BDI_2062.
- D-erythro-3-Methylmalate + NAD => NADH + CO2 + 2-Oxobutyrate in the cytosol. (2R,3S)-3-methylmalate:NAD+ oxidoreductase (EC 1.1.1.85), encoded by pdi:BDI_2059.
- Pyruvate + H+ + 2-Oxobutyrate <=> CO2 + 2-Aceto-2-hydroxybutanoate in the cytosol. Acetolactate Synthase (EC 2.2.1.6), encoded by pdi:BDI_2072 or pdi:BDI_2071.
- 2-Aceto-2-hydroxybutanoate <=> (R)-3-Hydroxy-3-methyl-2-oxopentanoate in the cytosol. (S)-2-Aceto-2-hydroxybutanoate:NADP+ oxidoreductase (isomerizing) (EC 1.1.1.86, 5.4.99.3), encoded by dys:G7050_07845.
- NADP + 2,3-Dihydroxy-3-methylvalerate <=> NADPH + H+ + (R)-3-Hydroxy-3-methyl-2-oxopentanoate in the cytosol. (R)-2,3-Dihydroxy-3-methylpentanoate:NADP+ oxidoreductase (EC 1.1.1.86), encoded by dys:G7050_07845.
- 2,3-Dihydroxy-3-methylvalerate => H2O + 3MOP in the cytosol. Dihydroxy-Acid Dehydratase (EC 4.2.1.9), encoded by parc:CI960_16790.